Cardiolipin Biosynthesis CL(11:0/i-12:0/21:0/23:0) (SMP0613626)

Organism: Rattus norvegicus
Category: Metabolite Pathway / Metabolic
Propagated by homology from SMP0186820

Description:
Cardiolipin (CL) is an important component of the inner mitochondrial membrane where it constitutes about 20% of the total lipid composition. It is essential for the optimal function of numerous enzymes that are involved in mitochondrial energy metabolism (Wikipedia). Cardiolipin biosynthesis occurs mainly in the mitochondria, but there also exists an alternative synthesis route for CDP-diacylglycerol that takes place in the endoplasmic reticulum. This second route may supplement this pathway. All membrane-localized enzymes are coloured dark green in the image. First, dihydroxyacetone phosphate (or glycerone phosphate) from glycolysis is used by the cytosolic enzyme glycerol-3-phosphate dehydrogenase [NAD(+)] to synthesize sn-glycerol 3-phosphate. Second, the mitochondrial outer membrane enzyme glycerol-3-phosphate acyltransferase esterifies an acyl-group to the sn-1 position of sn-glycerol 3-phosphate to form 1-acyl-sn-glycerol 3-phosphate (lysophosphatidic acid or LPA). Third, the enzyme 1-acyl-sn-glycerol-3-phosphate acyltransferase converts LPA into phosphatidic acid (PA or 1,2-diacyl-sn-glycerol 3-phosphate) by esterifying an acyl-group to the sn-2 position of the glycerol backbone. PA is then transferred to the inner mitochondrial membrane to continue cardiolipin synthesis. Fourth, magnesium-dependent phosphatidate cytidylyltransferase catalyzes the conversion of PA into CDP-diacylglycerol. Fifth, CDP-diacylglycerol--glycerol-3-phosphate 3-phosphatidyltransferase synthesizes phosphatidylglycerophosphate (PGP). Sixth, phosphatidylglycerophosphatase and protein-tyrosine phosphatase dephosphorylates PGP to form phosphatidylglycerol (PG). Last, cardiolipin synthase catalyzes the synthesis of cardiolipin by transferring a phosphatidyl group from a second CDP-diacylglycerol to PG. It requires a divalent metal cation cofactor.

References:
PMID 15057822, PMID 22673903, PMID 15489334, PMID 15632090